Glycerophospholipid metabolism in Escherichia coli chi7122 (part 1 of 2)
Subsystem of AGORA2 Escherichia coli chi7122, a genome-scale metabolic model of Escherichia coli chi7122, version 2.01. It holds 203 reactions and 71 genes.

1. CDPcholine:1-alkenyl-2-acylglycerol cholinephosphotransferase (AAGCPT)
   1-Alkenyl-2-acylglycerol + CDPcholine ⇌ Choline plasmalogen + CMP + H+  (cytosol)
   Genes: WP_001297350.1

2. Acetyl-CoA:1-alkyl-sn-glycero-3-phosphate 2-O-acetyltransferase (AGPAT)
   1-alkyl-sn-glycerol 3-phosphate(1-) + Acetyl-CoA + H+ ⇌ 2-Acetyl-1-alkyl-sn-glycero-3-phosphate + CoA  (cytosol)
   Genes: WP_000989414.1 or BN16_RS13065

3. 14-methyl-hexa-decanoyl-ACP[acyl-carrier-protein] transferase (AIHPDCOATA), EC 2.3.1.180
   14-methyl-hexa-decanoyl-ACP + CoA ⇌ acyl carrier protein + fa12coa,Anteiso-C17:0 CoA Anteisoheptadecanoyl-CoA  (cytosol)
   Genes: BN16_RS15955
   MetaNetX MNXR53361

4. 2-methylbutanoyl-CoA[acyl-carrier-protein] transferase (2MBCOATA), EC 2.3.1.180
   2-methylbutanoyl-CoA(4-) + acyl carrier protein ⇌ 2-methylbutanoyl-ACP,2-methylbutyryl-ACP + CoA  (cytosol)
   Genes: BN16_RS15955
   MetaNetX MNXR53357

5. 12-methyl-tetra-decanoyl-ACP[acyl-carrier-protein] transferase (AIPDCOATA), EC 2.3.1.180
   12-methyl-tetra-decanoyl-ACP + CoA ⇌ acyl carrier protein + fa4coa,Anteiso-C15:0 CoA Anteisopentadecanoyl-CoA  (cytosol)
   Genes: BN16_RS15955
   MetaNetX MNXR53360

6. 2-methylpropionyl-CoA[acyl-carrier-protein] transferase (IBCOATA), EC 2.3.1.180
   acyl carrier protein + isobutyryl-CoA(4-) ⇌ 2-methylpropionyl-ACP,isobutyryl-ACP + CoA  (cytosol)
   Genes: BN16_RS15955
   MetaNetX MNXR53359

7. 14-methyl-pentadecanoyl-ACP[acyl-carrier-protein] transferase (IHDCOATA), EC 2.3.1.180
   14-methyl-pentadecanoyl-ACP + CoA ⇌ acyl carrier protein + fa6coa,Iso-C16:0 CoA Isohexadecanoyl-CoA  (cytosol)
   Genes: BN16_RS15955
   MetaNetX MNXR53365

8. 15-methyl-hexa-decanoyl-ACP[acyl-carrier-protein] transferase (IHPDCOATA), EC 2.3.1.180
   15-methyl-hexa-decanoyl-ACP + CoA ⇌ acyl carrier protein + fa11coa, Iso-C17:0 CoA Isoheptadecanoyl-CoA  (cytosol)
   Genes: BN16_RS15955
   MetaNetX MNXR53363

9. 13-methyl-tetra-decanoyl-ACP[acyl-carrier-protein] transferase (IPDCOATA), EC 2.3.1.180
   13-methyl-tetra-decanoyl-ACP + CoA ⇌ acyl carrier protein + fa3coa,Iso-C15:0 CoA Isopentadecanoyl-CoA  (cytosol)
   Genes: BN16_RS15955
   MetaNetX MNXR53362

10. 12-methyl-tridecanoyl-ACP[acyl-carrier-protein] transferase (ITDCOATA), EC 2.3.1.180
   12-methyl-tridecanoyl-ACP + CoA ⇌ acyl carrier protein + fa1coa,Iso-C14:0 CoA Isotetradecanoyl-CoA  (cytosol)
   Genes: BN16_RS15955
   MetaNetX MNXR53364

11. 3-methylbutanoyl-CoA[acyl-carrier-protein] transferase (IVCOATA), EC 2.3.1.180
   acyl carrier protein + Isovaleryl-CoA ⇌ 3-methylbutanoyl-ACP,isovaleryl-ACP + CoA  (cytosol)
   Genes: BN16_RS15955
   MetaNetX MNXR53358

12. hexadecanoyl-ACP[acyl-carrier-protein] transferase (PMTCOATA), EC 2.3.1.180
   CoA + Palmitoyl-ACP (n-C16:0ACP) ⇌ acyl carrier protein + Palmitoyl-CoA (n-C16:0CoA)  (cytosol)
   Genes: BN16_RS15955
   MetaNetX MNXR78083

13. stearyl-ACP[acyl-carrier-protein] transferase (STCOATA), EC 2.3.1.180
   CoA + Octadecanoyl-ACP (n-C18:0ACP) ⇌ acyl carrier protein + Stearoyl-CoA (n-C18:0CoA)  (cytosol)
   Genes: BN16_RS15955
   MetaNetX MNXR53368

14. tetradecanoyl-ACP[acyl-carrier-protein] transferase (TDCOATA), EC 2.3.1.180
   CoA + Myristoyl-ACP (n-C14:0ACP) ⇌ acyl carrier protein + Tetradecanoyl-CoA (n-C14:0CoA)  (cytosol)
   Genes: BN16_RS15955
   MetaNetX MNXR53366

15. myristoyl-1-acylglycerol-3-phosphate O-acyltransferase (ACOAAGPAT140), EC 2.3.1.51
   1-tetradecanoyl-sn-glycerol 3-phosphate + Tetradecanoyl-CoA (n-C14:0CoA) → CoA + 1,2-ditetradecanoyl-sn-glycerol 3-phosphate  (cytosol)
   Genes: WP_000965712.1 or BN16_RS06855
   MetaNetX MNXR94333

16. CDP-diacylglycerol synthetase (n-C14:0) (DASYN140), EC 2.7.7.41
   CTP + H+ + 1,2-ditetradecanoyl-sn-glycerol 3-phosphate → CDP-1,2-ditetradecanoylglycerol + Diphosphate  (cytosol)
   Genes: BN16_RS14690 or WP_000922446.1 or BN16_RS20585
   MetaNetX MNXR82152

17. CDP-Diacylglycerol pyrophostatase (n-C14:0) (CDAPPA140), EC 3.6.1.26
   CDP-1,2-ditetradecanoylglycerol + H2O → CMP + 2 H+ + 1,2-ditetradecanoyl-sn-glycerol 3-phosphate  (cytosol)
   Genes: BN16_RS23515
   MetaNetX MNXR81884

18. Phosphatidylglycerol synthase (n-C14:0) (PGSA140), EC 2.7.8.5
   CDP-1,2-ditetradecanoylglycerol + Glycerol 3-phosphate → CMP + H+ + Phosphatidylglycerophosphate (ditetradecanoyl, n-C14:0)  (cytosol)
   Genes: BN16_RS14695 or BN16_RS12305 or WP_001160187.1
   MetaNetX MNXR69693

19. phosphatidylglycerol phosphate phosphatase (n-C14:0) (PGPP140), EC 3.1.3.27
   H2O + Phosphatidylglycerophosphate (ditetradecanoyl, n-C14:0) → Phosphatidylglycerol (ditetradecanoyl, n-C14:0) + phosphate  (cytosol)
   Genes: (BN16_RS19535 or WP_000154044.1) or (BN16_RS15180 or WP_001256538.1)
   MetaNetX MNXR94243

20. myristoyl-cardiolipin synthase (CLPNS140), EC 2.7.8.-
   2 Phosphatidylglycerol (ditetradecanoyl, n-C14:0) ⇌ cardiolipin (tetratetradecanoyl, n-C14:0) + Glycerol  (cytosol)
   Genes: BN16_RS17720 or BN16_RS15320
   MetaNetX MNXR94338

21. palmitoyl-cardiolipin synthase (CLPNS160), EC 2.7.8.-
   2 Phosphatidylglycerol (dihexadecanoyl, n-C16:0) ⇌ cardiolipin (tetrahexadecanoyl, n-C16:0) + Glycerol  (cytosol)
   Genes: BN16_RS15320 or BN16_RS17720
   MetaNetX MNXR80553

22. stearoyl-cardiolipin synthase (CLPNS180), EC 2.7.8.-
   2 Phosphatidylglycerol (dioctadecanoyl, n-C18:0) ⇌ cardiolipin (tetraoctadecanoyl, n-C18:0) + Glycerol  (cytosol)
   Genes: BN16_RS17720 or BN16_RS15320
   MetaNetX MNXR80555

23. anteisopentadecanoyl-cardiolipin synthase (CLPNSAI15), EC 2.7.8.-
   2 Phosphatidylglycerol (12-methyl-tetradecanoyl, anteiso-C15) ⇌ cardiolipin (12-methyl-tetradecanoyl, anteiso-C15) + Glycerol  (cytosol)
   Genes: BN16_RS15320 or BN16_RS17720
   MetaNetX MNXR80560

24. anteisoheptadecanoyl-cardiolipin synthase (CLPNSAI17), EC 2.7.8.-
   2 Phosphatidylglycerol (14-methyl-hexadecanoyl, anteiso-C17) ⇌ cardiolipin (14-methyl-hexadecanoyl, anteiso-C17) + Glycerol  (cytosol)
   Genes: BN16_RS15320 or BN16_RS17720
   MetaNetX MNXR80557

25. isotetradecanoyl-cardiolipin synthase (CLPNSI14), EC 2.7.8.-
   2 Phosphatidylglycerol (12-methyltridecanoyl, iso-C14) ⇌ cardiolipin (12-methyl-tridecanoyl, iso-C14) + Glycerol  (cytosol)
   Genes: BN16_RS15320 or BN16_RS17720
   MetaNetX MNXR80558

26. isopentadecanoyl-cardiolipin synthase (CLPNSI15), EC 2.7.8.-
   2 Phosphatidylglycerol (13-methyltetradecanoyl, iso-C15) ⇌ cardiolipin (13-methyl-tetradecanoyl, iso-C15) + Glycerol  (cytosol)
   Genes: BN16_RS17720 or BN16_RS15320
   MetaNetX MNXR80559

27. isohexadecanoyl-cardiolipin synthase (CLPNSI16), EC 2.7.8.-
   2 Phosphatidylglycerol (14-methylpentadecanoyl, iso-C16) ⇌ cardiolipin (14-methyl-pentadecanoyl, iso-C16) + Glycerol  (cytosol)
   Genes: BN16_RS17720 or BN16_RS15320
   MetaNetX MNXR80561

28. isoheptadecanoyl-cardiolipin synthase (CLPNSI17), EC 2.7.8.-
   2 Phosphatidylglycerol (15-methyl-hexadecanoyl, iso-C17) ⇌ cardiolipin (15-methyl-hexadecanoyl, iso-C17) + Glycerol  (cytosol)
   Genes: BN16_RS15320 or BN16_RS17720
   MetaNetX MNXR80556

29. Glycerol dehydrogenase (GLYCDx), EC 1.1.1.6
   Glycerol + NAD+ → glycerone + H+ + NADH  (cytosol)
   Genes: (BN16_RS02440 or WP_000374004.1 or BN16_RS18675) or (BN16_RS02440 or WP_000374004.1 or BN16_RS18675)
   MetaNetX MNXR69172

30. Glycerol Kinase (GLYK), EC 2.7.1.30
   ATP + Glycerol → ADP + Glycerol 3-phosphate + H+  (cytosol)
   Genes: BN16_RS02540 or WP_000136782.1
   Rhea 21647; KEGG R00847; MetaNetX MNXR100348

31. glycerol-3-phosphate acyltransferase (C12:0) (G3PAT120), EC 2.3.1.15
   Dodecanoyl-ACP (n-C12:0ACP) + Glycerol 3-phosphate → 1-acyl-sn-glycerol 3-phosphate(2-) + acyl carrier protein  (cytosol)
   Genes: (BN16_RS01945 or WP_001272796.1) or (BN16_RS06630 and BN16_RS15965)
   MetaNetX MNXR55513

32. 1-tetradecanoyl-sn-glycerol 3-phosphate O-acyltransferase (n-C12:0) (AGPAT120), EC 2.3.1.51
   1-acyl-sn-glycerol 3-phosphate(2-) + Dodecanoyl-ACP (n-C12:0ACP) → acyl carrier protein + 1,2-didodecanoyl-sn-glycerol 3-phosphate  (cytosol)
   Genes: BN16_RS06855 or WP_000965712.1
   MetaNetX MNXR68311

33. CDP-diacylglycerol synthetase (n-C12:0) (DASYN120), EC 2.7.7.41
   CTP + H+ + 1,2-didodecanoyl-sn-glycerol 3-phosphate → CDP-1,2-didodecanoylglycerol + Diphosphate  (cytosol)
   Genes: BN16_RS14690 or BN16_RS20585 or WP_000922446.1
   MetaNetX MNXR68647

34. CDP-Diacylglycerol pyrophostatase (n-C12:0) (CDAPPA120), EC 3.6.1.26
   CDP-1,2-didodecanoylglycerol + H2O → CMP + 2 H+ + 1,2-didodecanoyl-sn-glycerol 3-phosphate  (cytosol)
   Genes: BN16_RS23515
   MetaNetX MNXR68488

35. Phosphatidylglycerol synthase (n-C12:0) (PGSA120), EC 2.7.8.5
   CDP-1,2-didodecanoylglycerol + Glycerol 3-phosphate → CMP + H+ + Phosphatidylglycerophosphate (didodecanoyl, n-C12:0)  (cytosol)
   Genes: BN16_RS12305 or WP_001160187.1 or BN16_RS14695
   MetaNetX MNXR69692

36. phosphatidylglycerol phosphate phosphatase (n-C14:0) (PGPP120), EC 3.1.3.27
   H2O + Phosphatidylglycerophosphate (didodecanoyl, n-C12:0) → Phosphatidylglycerol (didodecanoyl, n-C12:0) + phosphate  (cytosol)
   Genes: (WP_000154044.1 or BN16_RS19535) or (BN16_RS15180 or WP_001256538.1)
   MetaNetX MNXR69680

37. Phosphatidylserine syntase (n-C12:0) (PSSA120), EC 2.7.8.8
   CDP-1,2-didodecanoylglycerol + L-serine → CMP + H+ + phosphatidylserine (didodecanoyl, n-C12:0)  (cytosol)
   Genes: BN16_RS08905
   MetaNetX MNXR69812

38. Phosphatidylserine decarboxylase (n-C12:0) (PSD120), EC 4.1.1.65
   H+ + phosphatidylserine (didodecanoyl, n-C12:0) → CO2 + phosphatidylethanolamine (didodecanoyl, n-C12:0)  (cytosol)
   Genes: WP_000934921.1 or BN16_RS01310
   MetaNetX MNXR84034

39. Lysophospholipase L1 (2-acylglycerophosphotidate, n-C12:0) (LPLIPAL1A120), EC 3.1.1.5
   1-acyl-sn-glycerol 3-phosphate(2-) + H2O → laurate + Glycerol 3-phosphate + H+  (cytosol)
   Genes: WP_000487654.1 or BN16_RS03000
   MetaNetX MNXR3269

40. glycerol-3-phosphate acyltransferase (C14:0) (G3PAT140), EC 2.3.1.15
   Glycerol 3-phosphate + Myristoyl-ACP (n-C14:0ACP) → 1-tetradecanoyl-sn-glycerol 3-phosphate + acyl carrier protein  (cytosol)
   Genes: (BN16_RS01945 or WP_001272796.1) or (BN16_RS06630 and BN16_RS15965)
   MetaNetX MNXR69065

41. 1-tetradecanoyl-sn-glycerol 3-phosphate O-acyltransferase (n-C14:0) (AGPAT140), EC 2.3.1.51
   1-tetradecanoyl-sn-glycerol 3-phosphate + Myristoyl-ACP (n-C14:0ACP) → acyl carrier protein + 1,2-ditetradecanoyl-sn-glycerol 3-phosphate  (cytosol)
   Genes: WP_000965712.1 or BN16_RS06855
   MetaNetX MNXR81582

42. Lysophospholipase L1 (2-acylglycerophosphotidate, n-C14:0) (LPLIPAL1A140), EC 3.1.1.5
   1-tetradecanoyl-sn-glycerol 3-phosphate + H2O → Glycerol 3-phosphate + H+ + tetradecanoate (n-C14:0)  (cytosol)
   Genes: BN16_RS03000 or WP_000487654.1
   MetaNetX MNXR3270

43. glycerol-3-phosphate acyltransferase (C14:1) (G3PAT141), EC 2.3.1.15
   Glycerol 3-phosphate + cis-tetradec-7-enoyl-[acyl-carrier protein] (n-C14:1) → 1-tetradec-7-enoyl-sn-glycerol 3-phosphate + acyl carrier protein  (cytosol)
   Genes: (WP_001272796.1 or BN16_RS01945) or (BN16_RS15965 and BN16_RS06630)
   MetaNetX MNXR69066

44. 1-tetradec-7-enoyl-sn-glycerol 3-phosphate O-acyltransferase (n-C14:1) (AGPAT141), EC 2.3.1.51
   1-tetradec-7-enoyl-sn-glycerol 3-phosphate + cis-tetradec-7-enoyl-[acyl-carrier protein] (n-C14:1) → acyl carrier protein + 1,2-ditetradec-7-enoyl-sn-glycerol 3-phosphate  (cytosol)
   Genes: BN16_RS06855 or WP_000965712.1
   MetaNetX MNXR68313

45. CDP-diacylglycerol synthetase (n-C14:1) (DASYN141), EC 2.7.7.41
   CTP + H+ + 1,2-ditetradec-7-enoyl-sn-glycerol 3-phosphate → CDP-1,2-ditetradec-7-enoylglycerol + Diphosphate  (cytosol)
   Genes: BN16_RS14690 or BN16_RS20585 or WP_000922446.1
   MetaNetX MNXR68649

46. CDP-Diacylglycerol pyrophostatase (n-C14:1) (CDAPPA141), EC 3.6.1.26
   CDP-1,2-ditetradec-7-enoylglycerol + H2O → CMP + 2 H+ + 1,2-ditetradec-7-enoyl-sn-glycerol 3-phosphate  (cytosol)
   Genes: BN16_RS23515
   MetaNetX MNXR68490

47. Phosphatidylglycerol synthase (n-C14:1) (PGSA141), EC 2.7.8.5
   CDP-1,2-ditetradec-7-enoylglycerol + Glycerol 3-phosphate → CMP + H+ + Phosphatidylglycerophosphate (ditetradec-7-enoyl, n-C14:1)  (cytosol)
   Genes: BN16_RS14695 or BN16_RS12305 or WP_001160187.1
   MetaNetX MNXR69694

48. phosphatidylglycerol phosphate phosphatase (n-C14:1) (PGPP141), EC 3.1.3.27
   H2O + Phosphatidylglycerophosphate (ditetradec-7-enoyl, n-C14:1) → Phosphatidylglycerol (ditetradec-7-enoyl, n-C14:1) + phosphate  (cytosol)
   Genes: (WP_000154044.1 or BN16_RS19535) or (BN16_RS15180 or WP_001256538.1)
   MetaNetX MNXR94244

49. Phosphatidylserine syntase (n-C14:1) (PSSA141), EC 2.7.8.8
   CDP-1,2-ditetradec-7-enoylglycerol + L-serine → CMP + H+ + phosphatidylserine (ditetradec-7-enoyl, n-C14:1)  (cytosol)
   Genes: BN16_RS08905
   MetaNetX MNXR69814

50. Phosphatidylserine decarboxylase (n-C14:1) (PSD141), EC 4.1.1.65
   H+ + phosphatidylserine (ditetradec-7-enoyl, n-C14:1) → CO2 + phosphatidylethanolamine (ditetradec-7-enoyl, n-C14:1)  (cytosol)
   Genes: WP_000934921.1 or BN16_RS01310
   MetaNetX MNXR94266

51. Lysophospholipase L1 (2-acylglycerophosphotidate, n-C14:1) (LPLIPAL1A141), EC 3.1.1.5
   1-tetradec-7-enoyl-sn-glycerol 3-phosphate + H2O → Glycerol 3-phosphate + H+ + tetradecenoate (n-C14:1)  (cytosol)
   Genes: BN16_RS03000 or WP_000487654.1
   MetaNetX MNXR69333

52. glycerol-3-phosphate acyltransferase (C16:0) (G3PAT160), EC 2.3.1.15
   Glycerol 3-phosphate + Palmitoyl-ACP (n-C16:0ACP) → 1-hexadecanoyl-sn-glycerol 3-phosphate + acyl carrier protein  (cytosol)
   Genes: (WP_001272796.1 or BN16_RS01945) or (BN16_RS06630 and BN16_RS15965)
   MetaNetX MNXR69067

53. palmitoyl-1-acylglycerol-3-phosphate O-acyltransferase (ACOAAGPAT160), EC 2.3.1.51
   1-hexadecanoyl-sn-glycerol 3-phosphate + Palmitoyl-CoA (n-C16:0CoA) → CoA + 1,2-dihexadecanoyl-sn-glycerol 3-phosphate  (cytosol)
   Genes: WP_000965712.1 or BN16_RS06855
   MetaNetX MNXR94332

54. CDP-diacylglycerol synthetase (n-C16:0) (DASYN160), EC 2.7.7.41
   CTP + H+ + 1,2-dihexadecanoyl-sn-glycerol 3-phosphate → CDP-1,2-dihexadecanoylglycerol + Diphosphate  (cytosol)
   Genes: BN16_RS14690 or WP_000922446.1 or BN16_RS20585
   MetaNetX MNXR82153

55. CDP-Diacylglycerol pyrophostatase (n-C16:0) (CDAPPA160), EC 3.6.1.26
   CDP-1,2-dihexadecanoylglycerol + H2O → CMP + 2 H+ + 1,2-dihexadecanoyl-sn-glycerol 3-phosphate  (cytosol)
   Genes: BN16_RS23515
   MetaNetX MNXR81885

56. Phosphatidylglycerol synthase (n-C16:0) (PGSA160), EC 2.7.8.5
   CDP-1,2-dihexadecanoylglycerol + Glycerol 3-phosphate → CMP + H+ + Phosphatidylglycerophosphate (dihexadecanoyl, n-C16:0)  (cytosol)
   Genes: WP_001160187.1 or BN16_RS12305 or BN16_RS14695
   MetaNetX MNXR69695

57. phosphatidylglycerol phosphate phosphatase (n-C16:0) (PGPP160), EC 3.1.3.27
   H2O + Phosphatidylglycerophosphate (dihexadecanoyl, n-C16:0) → Phosphatidylglycerol (dihexadecanoyl, n-C16:0) + phosphate  (cytosol)
   Genes: (BN16_RS19535 or WP_000154044.1) or (WP_001256538.1 or BN16_RS15180)
   MetaNetX MNXR69683

58. Phosphatidylserine syntase (n-C16:0) (PSSA160), EC 2.7.8.8
   CDP-1,2-dihexadecanoylglycerol + L-serine → CMP + H+ + phosphatidylserine (dihexadecanoyl, n-C16:0)  (cytosol)
   Genes: BN16_RS08905
   MetaNetX MNXR69815

59. Phosphatidylserine decarboxylase (n-C16:0) (PSD160), EC 4.1.1.65
   H+ + phosphatidylserine (dihexadecanoyl, n-C16:0) → CO2 + phosphatidylethanolamine (dihexadecanoyl, n-C16:0)  (cytosol)
   Genes: BN16_RS01310 or WP_000934921.1
   MetaNetX MNXR69804

60. 1-hexadecanoyl-sn-glycerol 3-phosphate O-acyltransferase (n-C16:0) (AGPAT160), EC 2.3.1.51
   1-hexadecanoyl-sn-glycerol 3-phosphate + Palmitoyl-ACP (n-C16:0ACP) → acyl carrier protein + 1,2-dihexadecanoyl-sn-glycerol 3-phosphate  (cytosol)
   Genes: BN16_RS06855 or WP_000965712.1
   MetaNetX MNXR81583

61. Lysophospholipase L1 (2-acylglycerophosphotidate, n-C16:0) (LPLIPAL1A160), EC 3.1.1.5
   1-hexadecanoyl-sn-glycerol 3-phosphate + H2O → Glycerol 3-phosphate + H+ + Hexadecanoate (n-C16:0)  (cytosol)
   Genes: WP_000487654.1 or BN16_RS03000
   MetaNetX MNXR69334

62. glycerol-3-phosphate acyltransferase (C16:1) (G3PAT161), EC 2.3.1.15
   Glycerol 3-phosphate + cis-hexadec-9-enoyl-[acyl-carrier protein] (n-C16:1) → 1-hexadec-9-enoyl-sn-glycerol 3-phosphate + acyl carrier protein  (cytosol)
   Genes: (BN16_RS01945 or WP_001272796.1) or (BN16_RS15965 and BN16_RS06630)
   MetaNetX MNXR82925

63. 1-hexadec-7-enoyl-sn-glycerol 3-phosphate O-acyltransferase (n-C16:1) (AGPAT161), EC 2.3.1.51
   1-hexadec-9-enoyl-sn-glycerol 3-phosphate + cis-hexadec-9-enoyl-[acyl-carrier protein] (n-C16:1) → acyl carrier protein + 1,2-dihexadec-9-enoyl-sn-glycerol 3-phosphate  (cytosol)
   Genes: WP_000965712.1 or BN16_RS06855
   MetaNetX MNXR81585

64. CDP-diacylglycerol synthetase (n-C16:1) (DASYN161), EC 2.7.7.41
   CTP + H+ + 1,2-dihexadec-9-enoyl-sn-glycerol 3-phosphate → CDP-1,2-dihexadec-9-enoylglycerol + Diphosphate  (cytosol)
   Genes: WP_000922446.1 or BN16_RS20585 or BN16_RS14690
   MetaNetX MNXR68652

65. CDP-Diacylglycerol pyrophostatase (n-C16:1) (CDAPPA161), EC 3.6.1.26
   CDP-1,2-dihexadec-9-enoylglycerol + H2O → CMP + 2 H+ + 1,2-dihexadec-9-enoyl-sn-glycerol 3-phosphate  (cytosol)
   Genes: BN16_RS23515
   MetaNetX MNXR68493

66. Phosphatidylglycerol synthase (n-C16:1) (PGSA161), EC 2.7.8.5
   CDP-1,2-dihexadec-9-enoylglycerol + Glycerol 3-phosphate → CMP + H+ + Phosphatidylglycerophosphate (dihexadec-9-enoyl, n-C16:1)  (cytosol)
   Genes: BN16_RS12305 or WP_001160187.1 or BN16_RS14695
   MetaNetX MNXR69697

67. phosphatidylglycerol phosphate phosphatase (n-C16:1) (PGPP161), EC 3.1.3.27
   H2O + Phosphatidylglycerophosphate (dihexadec-9-enoyl, n-C16:1) → Phosphatidylglycerol (dihexadec-9-enoyl, n-C16:1) + phosphate  (cytosol)
   Genes: (WP_000154044.1 or BN16_RS19535) or (BN16_RS15180 or WP_001256538.1)
   MetaNetX MNXR69685

68. Phosphatidylserine syntase (n-C16:1) (PSSA161), EC 2.7.8.8
   CDP-1,2-dihexadec-9-enoylglycerol + L-serine → CMP + H+ + phosphatidylserine (dihexadec-9-enoyl, n-C16:1)  (cytosol)
   Genes: BN16_RS08905
   MetaNetX MNXR69816

69. Phosphatidylserine decarboxylase (n-C16:1) (PSD161), EC 4.1.1.65
   H+ + phosphatidylserine (dihexadec-9-enoyl, n-C16:1) → CO2 + phosphatidylethanolamine (dihexadec-9enoyl, n-C16:1)  (cytosol)
   Genes: WP_000934921.1 or BN16_RS01310
   MetaNetX MNXR84036

70. Lysophospholipase L1 (2-acylglycerophosphotidate, n-C16:1) (LPLIPAL1A161), EC 3.1.1.5
   1-hexadec-9-enoyl-sn-glycerol 3-phosphate + H2O → Glycerol 3-phosphate + H+ + Hexadecenoate (n-C16:1)  (cytosol)
   Genes: WP_000487654.1 or BN16_RS03000
   MetaNetX MNXR80380

71. glycerol-3-phosphate acyltransferase (C18:0) (G3PAT180), EC 2.3.1.15
   Glycerol 3-phosphate + Octadecanoyl-ACP (n-C18:0ACP) → 1-octadecanoyl-sn-glycerol 3-phosphate + acyl carrier protein  (cytosol)
   Genes: (BN16_RS01945 or WP_001272796.1) or (BN16_RS15965 and BN16_RS06630)
   MetaNetX MNXR82926

72. stearoyl-1-acylglycerol-3-phosphate O-acyltransferase (ACOAAGPAT180), EC 2.3.1.51
   1-octadecanoyl-sn-glycerol 3-phosphate + Stearoyl-CoA (n-C18:0CoA) → CoA + 1,2-dioctadecanoyl-sn-glycerol 3-phosphate  (cytosol)
   Genes: WP_000965712.1 or BN16_RS06855
   MetaNetX MNXR94334

73. CDP-diacylglycerol synthetase (n-C18:0) (DASYN180), EC 2.7.7.41
   CTP + H+ + 1,2-dioctadecanoyl-sn-glycerol 3-phosphate → CDP-1,2-dioctadecanoylglycerol + Diphosphate  (cytosol)
   Genes: WP_000922446.1 or BN16_RS20585 or BN16_RS14690
   MetaNetX MNXR82154

74. CDP-Diacylglycerol pyrophostatase (n-C18:0) (CDAPPA180), EC 3.6.1.26
   CDP-1,2-dioctadecanoylglycerol + H2O → CMP + 2 H+ + 1,2-dioctadecanoyl-sn-glycerol 3-phosphate  (cytosol)
   Genes: BN16_RS23515
   MetaNetX MNXR81886

75. Phosphatidylglycerol synthase (n-C18:0) (PGSA180), EC 2.7.8.5
   CDP-1,2-dioctadecanoylglycerol + Glycerol 3-phosphate → CMP + H+ + Phosphatidylglycerophosphate (dioctadecanoyl, n-C18:0)  (cytosol)
   Genes: BN16_RS12305 or WP_001160187.1 or BN16_RS14695
   MetaNetX MNXR69698

76. phosphatidylglycerol phosphate phosphatase (n-C18:0) (PGPP180), EC 3.1.3.27
   H2O + Phosphatidylglycerophosphate (dioctadecanoyl, n-C18:0) → Phosphatidylglycerol (dioctadecanoyl, n-C18:0) + phosphate  (cytosol)
   Genes: (BN16_RS19535 or WP_000154044.1) or (BN16_RS15180 or WP_001256538.1)
   MetaNetX MNXR69686

77. Phosphatidylserine syntase (n-C18:0) (PSSA180), EC 2.7.8.8
   CDP-1,2-dioctadecanoylglycerol + L-serine → CMP + H+ + phosphatidylserine (dioctadecanoyl, n-C18:0)  (cytosol)
   Genes: BN16_RS08905
   MetaNetX MNXR69817

78. Phosphatidylserine decarboxylase (n-C18:0) (PSD180), EC 4.1.1.65
   H+ + phosphatidylserine (dioctadecanoyl, n-C18:0) → CO2 + phosphatidylethanolamine (dioctadecanoyl, n-C18:0)  (cytosol)
   Genes: BN16_RS01310 or WP_000934921.1
   MetaNetX MNXR69806

79. 1-octadecanoyl-sn-glycerol 3-phosphate O-acyltransferase (n-C18:0) (AGPAT180), EC 2.3.1.51
   1-octadecanoyl-sn-glycerol 3-phosphate + Octadecanoyl-ACP (n-C18:0ACP) → acyl carrier protein + 1,2-dioctadecanoyl-sn-glycerol 3-phosphate  (cytosol)
   Genes: WP_000965712.1 or BN16_RS06855
   MetaNetX MNXR81586

80. Lysophospholipase L1 (2-acylglycerophosphotidate, n-C18:0) (LPLIPAL1A180), EC 3.1.1.5
   1-octadecanoyl-sn-glycerol 3-phosphate + H2O → Glycerol 3-phosphate + H+ + octadecanoate (n-C18:0)  (cytosol)
   Genes: WP_000487654.1 or BN16_RS03000
   MetaNetX MNXR69336

81. glycerol-3-phosphate acyltransferase (C18:1) (G3PAT181), EC 2.3.1.15
   Glycerol 3-phosphate + cis-octadec-11-enoyl-[acyl-carrier protein] (n-C18:1) → 1-octadec-11-enoyl-sn-glycerol 3-phosphate + acyl carrier protein  (cytosol)
   Genes: (BN16_RS01945 or WP_001272796.1) or (BN16_RS06630 and BN16_RS15965)
   MetaNetX MNXR82928

82. 1-octadec-7-enoyl-sn-glycerol 3-phosphate O-acyltransferase (n-C18:1) (AGPAT181), EC 2.3.1.51
   1-octadec-11-enoyl-sn-glycerol 3-phosphate + cis-octadec-11-enoyl-[acyl-carrier protein] (n-C18:1) → acyl carrier protein + 1,2-dioctadec-11-enoyl-sn-glycerol 3-phosphate  (cytosol)
   Genes: WP_000965712.1 or BN16_RS06855
   MetaNetX MNXR81588

83. CDP-diacylglycerol synthetase (n-C18:1) (DASYN181), EC 2.7.7.41
   CTP + H+ + 1,2-dioctadec-11-enoyl-sn-glycerol 3-phosphate → CDP-1,2-dioctadec-11-enoylglycerol + Diphosphate  (cytosol)
   Genes: BN16_RS14690 or WP_000922446.1 or BN16_RS20585
   MetaNetX MNXR68654

84. CDP-Diacylglycerol pyrophostatase (n-C18:1) (CDAPPA181), EC 3.6.1.26
   CDP-1,2-dioctadec-11-enoylglycerol + H2O → CMP + 2 H+ + 1,2-dioctadec-11-enoyl-sn-glycerol 3-phosphate  (cytosol)
   Genes: BN16_RS23515
   MetaNetX MNXR68495

85. Phosphatidylglycerol synthase (n-C18:1) (PGSA181), EC 2.7.8.5
   CDP-1,2-dioctadec-11-enoylglycerol + Glycerol 3-phosphate → CMP + H+ + Phosphatidylglycerophosphate (dioctadec-11-enoyl, n-C18:1)  (cytosol)
   Genes: BN16_RS12305 or WP_001160187.1 or BN16_RS14695
   MetaNetX MNXR69699

86. phosphatidylglycerol phosphate phosphatase (n-C18:1) (PGPP181), EC 3.1.3.27
   H2O + Phosphatidylglycerophosphate (dioctadec-11-enoyl, n-C18:1) → Phosphatidylglycerol (dioctadec-11-enoyl, n-C18:1) + phosphate  (cytosol)
   Genes: (WP_000154044.1 or BN16_RS19535) or (WP_001256538.1 or BN16_RS15180)
   MetaNetX MNXR69687

87. Phosphatidylserine syntase (n-C18:1) (PSSA181), EC 2.7.8.8
   CDP-1,2-dioctadec-11-enoylglycerol + L-serine → CMP + H+ + phosphatidylserine (dioctadec-11-enoyl, n-C18:1)  (cytosol)
   Genes: BN16_RS08905
   MetaNetX MNXR69818

88. Phosphatidylserine decarboxylase (n-C18:1) (PSD181), EC 4.1.1.65
   H+ + phosphatidylserine (dioctadec-11-enoyl, n-C18:1) → CO2 + phosphatidylethanolamine (dioctadec-11-enoyl, n-C18:1)  (cytosol)
   Genes: BN16_RS01310 or WP_000934921.1
   MetaNetX MNXR69807

89. Lysophospholipase L1 (2-acylglycerophosphotidate, n-C18:1) (LPLIPAL1A181), EC 3.1.1.5
   1-octadec-11-enoyl-sn-glycerol 3-phosphate + H2O → Glycerol 3-phosphate + H+ + octadecenoate (n-C18:1)  (cytosol)
   Genes: BN16_RS03000 or WP_000487654.1
   MetaNetX MNXR69337

90. anteisopentadecanoyl-glycerol-3-phosphate O-acyltransferase (G3PATAI15), EC 2.3.1.15
   fa4coa,Anteiso-C15:0 CoA Anteisopentadecanoyl-CoA + Glycerol 3-phosphate + H+ → 1-anteisopentadecanoyl-sn-glycerol 3-phosphate (12-methyl-tetradecanoyl, anteiso-C15) + CoA  (cytosol)
   Genes: (BN16_RS01945 or WP_001272796.1) or (BN16_RS15965 and BN16_RS06630)
   MetaNetX MNXR28666

91. anteisopentadecanoyl-1-acylglycerol-3-phosphate O-acyltransferase (ACOAAGPATAI15), EC 2.3.1.51
   1-anteisopentadecanoyl-sn-glycerol 3-phosphate (12-methyl-tetradecanoyl, anteiso-C15) + fa4coa,Anteiso-C15:0 CoA Anteisopentadecanoyl-CoA → CoA + H+ + 1,2-dianteisopentadecanoyl-sn-glycerol 3-phosphate (12-methyl-tetradecanoyl, anteiso-C15)  (cytosol)
   Genes: WP_000965712.1 or BN16_RS06855
   MetaNetX MNXR28675

92. anteisopentadecanoyl-phosphatidate cytidylyltransferase (DASYNAI15), EC 2.7.7.41
   CTP + H+ + 1,2-dianteisopentadecanoyl-sn-glycerol 3-phosphate (12-methyl-tetradecanoyl, anteiso-C15) → CDP-1,2-dianteisopentadecanoylglycerol (12-methyl-tetradecanoyl, anteiso-C15) + Diphosphate  (cytosol)
   Genes: BN16_RS20585 or WP_000922446.1 or BN16_RS14690
   MetaNetX MNXR80505

93. anteisopentadecanoyl-CDPdiacylglycerolsn-glycerol-3-phosphate 3-phosphatidyltransferase (PGSAAI15), EC 2.7.8.5
   CDP-1,2-dianteisopentadecanoylglycerol (12-methyl-tetradecanoyl, anteiso-C15) + Glycerol 3-phosphate → CMP + H+ + Phosphatidylglycerophosphate (12-methyl-tetradecanoyl, anteiso-C15)  (cytosol)
   Genes: BN16_RS12305 or WP_001160187.1 or BN16_RS14695
   MetaNetX MNXR28720

94. anteisopentadecanoyl-Phosphatidylglycerophosphate phosphohydrolase (PGPPAI15), EC 3.1.3.27
   H2O + Phosphatidylglycerophosphate (12-methyl-tetradecanoyl, anteiso-C15) → Phosphatidylglycerol (12-methyl-tetradecanoyl, anteiso-C15) + phosphate  (cytosol)
   Genes: (BN16_RS19535 or WP_000154044.1) or (WP_001256538.1 or BN16_RS15180)
   MetaNetX MNXR28726

95. anteisopentadecanoyl-CDPdiacylglycerol-serine O-phosphatidyltransferase (PSSAAI15), EC 2.7.8.8
   CDP-1,2-dianteisopentadecanoylglycerol (12-methyl-tetradecanoyl, anteiso-C15) + L-serine → CMP + H+ + Phosphatidylserine (12-methyl-tetradecanoyl, anteiso-C15)  (cytosol)
   Genes: BN16_RS08905
   MetaNetX MNXR28687

96. anteisopentadecanoyl-phosphatidylserine decarboxylase (PSDAI15), EC 4.1.1.65
   H+ + Phosphatidylserine (12-methyl-tetradecanoyl, anteiso-C15) → CO2 + Phosphatidylethanolamine (12-methyl-tetradecanoyl, anteiso-C15)  (cytosol)
   Genes: BN16_RS01310 or WP_000934921.1
   MetaNetX MNXR28693

97. anteisoheptadecanoyl-glycerol-3-phosphate O-acyltransferase (G3PATAI17), EC 2.3.1.15
   fa12coa,Anteiso-C17:0 CoA Anteisoheptadecanoyl-CoA + Glycerol 3-phosphate → 1-anteisoheptadecanoyl-sn-glycerol 3-phosphate (14-methyl-hexadecanoyl, anteiso-C17) + CoA  (cytosol)
   Genes: (WP_001272796.1 or BN16_RS01945) or (BN16_RS15965 and BN16_RS06630)
   MetaNetX MNXR28663

98. anteisoheptadecanoyl-1-acylglycerol-3-phosphate O-acyltransferase (ACOAAGPATAI17), EC 2.3.1.51
   1-anteisoheptadecanoyl-sn-glycerol 3-phosphate (14-methyl-hexadecanoyl, anteiso-C17) + fa12coa,Anteiso-C17:0 CoA Anteisoheptadecanoyl-CoA → CoA + 1,2-dianteisoheptadecanoyl-sn-glycerol 3-phosphate (14-methyl-hexadecanoyl, anteiso-C17)  (cytosol)
   Genes: BN16_RS06855 or WP_000965712.1
   MetaNetX MNXR28671

99. anteisoheptadecanoyl-phosphatidate cytidylyltransferase (DASYNAI17), EC 2.7.7.41
   CTP + H+ + 1,2-dianteisoheptadecanoyl-sn-glycerol 3-phosphate (14-methyl-hexadecanoyl, anteiso-C17) → CDP-1,2-dianteisoheptadecanoylglycerol (14-methyl-hexadecanoyl, anteiso-C17) + Diphosphate  (cytosol)
   Genes: BN16_RS14690 or WP_000922446.1 or BN16_RS20585
   MetaNetX MNXR80502

100. anteisoheptadecanoyl-CDPdiacylglycerolsn-glycerol-3-phosphate 3-phosphatidyltransferase (PGSAAI17), EC 2.7.8.5
   CDP-1,2-dianteisoheptadecanoylglycerol (14-methyl-hexadecanoyl, anteiso-C17) + Glycerol 3-phosphate → CMP + H+ + Phosphatidylglycerophosphate (14-methyl-hexadecanoyl, anteiso-C17)  (cytosol)
   Genes: BN16_RS14695 or BN16_RS12305 or WP_001160187.1
   MetaNetX MNXR28717

101. anteisoheptadecanoyl-Phosphatidylglycerophosphate phosphohydrolase (PGPPAI17), EC 3.1.3.27
   H2O + Phosphatidylglycerophosphate (14-methyl-hexadecanoyl, anteiso-C17) → Phosphatidylglycerol (14-methyl-hexadecanoyl, anteiso-C17) + phosphate  (cytosol)
   Genes: (WP_000154044.1 or BN16_RS19535) or (WP_001256538.1 or BN16_RS15180)
   MetaNetX MNXR28723

102. anteisoheptadecanoyl-CDPdiacylglycerol-serine O-phosphatidyltransferase (PSSAAI17), EC 2.7.8.8
   CDP-1,2-dianteisoheptadecanoylglycerol (14-methyl-hexadecanoyl, anteiso-C17) + L-serine → CMP + H+ + Phosphatidylserine (14-methyl-hexadecanoyl, anteiso-C17)  (cytosol)
   Genes: BN16_RS08905
   MetaNetX MNXR28684

103. anteisoheptadecanoyl-phosphatidylserine decarboxylase (PSDAI17), EC 4.1.1.65
   H+ + Phosphatidylserine (14-methyl-hexadecanoyl, anteiso-C17) → CO2 + Phosphatidylethanolamine (14-methyl-hexadecanoyl, anteiso-C17)  (cytosol)
   Genes: BN16_RS01310 or WP_000934921.1
   MetaNetX MNXR28690